Biosynthesis of cofactors - Shewanella carassii (part 1 of 2)
KEGG pathway scaa01240
Organism: Shewanella carassii (Prokaryotes > Bacteria > other Gammaproteobacteria > Shewanella)
The steps and any description are KEGG's general ones. This genome's genes are matched to them by orthology.
Only part of this genome's gene assignments is listed here.
Class: Pathway map

[Heme biosynthesis, plants and bacteria, glutamate => heme (module M00121, complete in this genome)]
(1) L-Glutamate => L-Glutamyl-tRNA(Glu). tRNA(Glu) + L-Glutamate + ATP <=> L-Glutamyl-tRNA(Glu) + Diphosphate + AMP (R05578, EC 6.1.1.17). Catalysed by glutamyl-tRNA synthetase: gltX (TUM17387_26570).
(2) L-Glutamyl-tRNA(Glu) => (S)-4-Amino-5-oxopentanoate. L-Glutamyl-tRNA(Glu) + NADPH + H+ <=> (S)-4-Amino-5-oxopentanoate + tRNA(Glu) + NADP+ (R04109, EC 1.2.1.70). Catalysed by glutamyl-tRNA reductase: hemA (TUM17387_10170).
(3) (S)-4-Amino-5-oxopentanoate => 5-Aminolevulinate. 5-Aminolevulinate <=> (S)-4-Amino-5-oxopentanoate (R02272, EC 5.4.3.8). Catalysed by glutamate-1-semialdehyde 2,1-aminomutase: hemL (TUM17387_10920).
(4) 5-Aminolevulinate => Porphobilinogen. 2 5-Aminolevulinate <=> Porphobilinogen + 2 H2O (R00036, EC 4.2.1.24). Catalysed by porphobilinogen synthase: hemB_1 (TUM17387_18170), hemB_2 (TUM17387_34540).
(5) Porphobilinogen => Hydroxymethylbilane. 4 Porphobilinogen + H2O <=> Hydroxymethylbilane + 4 Ammonia (R00084, EC 2.5.1.61). Catalysed by hydroxymethylbilane synthase: hemC (TUM17387_35320).
(6) Hydroxymethylbilane => Uroporphyrinogen III. Hydroxymethylbilane <=> Uroporphyrinogen III + H2O (R03165, EC 4.2.1.75). Catalysed by uroporphyrinogen-III synthase: hemD (TUM17387_35330).
(7) Uroporphyrinogen III => Coproporphyrinogen III. Uroporphyrinogen III <=> Coproporphyrinogen III + 4 CO2 (R03197, EC 4.1.1.37). Catalysed by uroporphyrinogen decarboxylase: hemE (TUM17387_03940).
(8) Coproporphyrinogen III => Protoporphyrinogen IX. Coproporphyrinogen III + Oxygen <=> Protoporphyrinogen IX + 2 CO2 + 2 H2O (R03220, EC 1.3.3.3). Catalysed by coproporphyrinogen III oxidase: hemF (TUM17387_00330). Alternatively: Coproporphyrinogen III + 2 S-Adenosyl-L-methionine <=> Protoporphyrinogen IX + 2 CO2 + 2 L-Methionine + 2 5'-Deoxyadenosine (R06895, EC 1.3.98.3). Catalysed by oxygen-independent coproporphyrinogen III oxidase: hemN (TUM17387_00420).
(9) Protoporphyrinogen IX => Protoporphyrin. Protoporphyrinogen IX + 3 Quinone <=> Protoporphyrin + 3 Hydroquinone (R09489, EC 1.3.5.3). Catalysed by menaquinone-dependent protoporphyrinogen oxidase: hemG_1 (TUM17387_00180), hemG_2 (TUM17387_00210), hemG_3 (TUM17387_31140).
(10) Protoporphyrin => Heme. Protoporphyrin + Fe2+ <=> Heme + 2 H+ (R00310, EC 4.98.1.1). Catalysed by protoporphyrin/coproporphyrin ferrochelatase: hemH1 (TUM17387_15260), hemH2 (TUM17387_27840).

[Cobalamin biosynthesis, cobyrinate a,c-diamide => cobalamin (module M00122, complete in this genome)]
(1) Cob(II)yrinate a,c diamide => Adenosyl cobyrinate a,c diamide. 2 ATP + 2 Cob(II)yrinate a,c diamide + [Reduced NADPH---hemoprotein reductase] <=> 2 Triphosphate + 2 Adenosyl cobyrinate a,c diamide + [Oxidized NADPH---hemoprotein reductase] (R12184, EC 2.5.1.17). Catalysed by cob(I)alamin adenosyltransferase: cobO (TUM17387_32340).
(2) Adenosyl cobyrinate a,c diamide => Adenosyl cobyrinate hexaamide. Adenosyl cobyrinate a,c diamide + 4 L-Glutamine + 4 ATP + 4 H2O <=> Adenosyl cobyrinate hexaamide + 4 L-Glutamate + 4 Orthophosphate + 4 ADP (R05225, EC 6.3.5.10). Catalysed by adenosylcobyric acid synthase: cobQ (TUM17387_32350).
(3) Adenosyl cobyrinate hexaamide => Adenosyl cobinamide. ATP + Adenosyl cobyrinate hexaamide + (R)-1-Aminopropan-2-ol <=> ADP + Orthophosphate + Adenosyl cobinamide (R07302, EC 6.3.1.10). Catalysed by adenosylcobinamide-phosphate synthase: cobD (TUM17387_11050).
(4) Adenosyl cobinamide => Adenosyl cobinamide phosphate. Adenosyl cobinamide + ATP <=> Adenosyl cobinamide phosphate + ADP (R05221, EC 2.7.1.156). Catalysed by adenosylcobinamide kinase / adenosylcobinamide-phosphate guanylyltransferase: cobU (TUM17387_32360). Alternatively: Adenosyl cobinamide + GTP <=> Adenosyl cobinamide phosphate + GDP (R06558, EC 2.7.1.156). Catalysed by adenosylcobinamide kinase / adenosylcobinamide-phosphate guanylyltransferase: cobU.
- Alternative to steps 3-4: Adenosyl cobyrinate hexaamide => Adenosyl cobinamide phosphate. Adenosyl cobyrinate hexaamide + D-1-Aminopropan-2-ol O-phosphate + ATP <=> Adenosyl cobinamide phosphate + ADP + Orthophosphate (R06529, EC 6.3.1.10). Catalysed by adenosylcobinamide-phosphate synthase: cobD.
(5) Adenosyl cobinamide phosphate => Adenosine-GDP-cobinamide. Adenosyl cobinamide phosphate + GTP <=> Adenosine-GDP-cobinamide + Diphosphate (R05222, EC 2.7.7.62). Catalysed by adenosylcobinamide kinase / adenosylcobinamide-phosphate guanylyltransferase: cobU.
(6) New starting compound: Dimethylbenzimidazole => N1-(5-Phospho-alpha-D-ribosyl)-5,6-dimethylbenzimidazole. Nicotinate D-ribonucleotide + Dimethylbenzimidazole <=> Nicotinate + N1-(5-Phospho-alpha-D-ribosyl)-5,6-dimethylbenzimidazole + H+ (R04148, EC 2.4.2.21). Catalysed by nicotinate-nucleotide--dimethylbenzimidazole phosphoribosyltransferase: cobT (TUM17387_32380).
(7) N1-(5-Phospho-alpha-D-ribosyl)-5,6-dimethylbenzimidazole => alpha-Ribazole. N1-(5-Phospho-alpha-D-ribosyl)-5,6-dimethylbenzimidazole + H2O <=> alpha-Ribazole + Orthophosphate (R04594, EC 3.1.3.73). Catalysed by alpha-ribazole phosphatase: cobC (TUM17387_32410).
(8) Adenosine-GDP-cobinamide + alpha-Ribazole => Cobamide coenzyme. Cobamide coenzyme + GMP <=> Adenosine-GDP-cobinamide + alpha-Ribazole (R05223, EC 2.7.8.26). Catalysed by adenosylcobinamide-GDP ribazoletransferase: cobS (TUM17387_32370).

[Riboflavin biosynthesis, plants and bacteria, GTP => riboflavin/FMN/FAD (module M00125, complete in this genome)]
(1) GTP => 2,5-Diamino-6-(5-phospho-D-ribosylamino)pyrimidin-4(3H)-one. GTP + 4 H2O <=> Formate + 2,5-Diamino-6-(5-phospho-D-ribosylamino)pyrimidin-4(3H)-one + 2 Orthophosphate (R00425, EC 3.5.4.25). Catalysed by GTP cyclohydrolase II: ribA (TUM17387_24510); 3,4-dihydroxy 2-butanone 4-phosphate synthase / GTP cyclohydrolase II: ribBA (TUM17387_13040).
(2) 2,5-Diamino-6-(5-phospho-D-ribosylamino)pyrimidin-4(3H)-one => 5-Amino-6-(5'-phosphoribosylamino)uracil. 2,5-Diamino-6-(5-phospho-D-ribosylamino)pyrimidin-4(3H)-one + H2O <=> 5-Amino-6-(5'-phosphoribosylamino)uracil + Ammonia (R03459, EC 3.5.4.26). Catalysed by diaminohydroxyphosphoribosylaminopyrimidine deaminase / 5-amino-6-(5-phosphoribosylamino)uracil reductase: ribD (TUM17387_13020).
(3) 5-Amino-6-(5'-phosphoribosylamino)uracil => 5-Amino-6-(5'-phospho-D-ribitylamino)uracil. 5-Amino-6-(5'-phospho-D-ribitylamino)uracil + NADP+ <=> 5-Amino-6-(5'-phosphoribosylamino)uracil + NADPH + H+ (R03458, EC 1.1.1.193). Catalysed by diaminohydroxyphosphoribosylaminopyrimidine deaminase / 5-amino-6-(5-phosphoribosylamino)uracil reductase: ribD.
(4) 5-Amino-6-(5'-phospho-D-ribitylamino)uracil => 5-Amino-6-(1-D-ribitylamino)uracil. 5-Amino-6-(5'-phospho-D-ribitylamino)uracil + H2O <=> 5-Amino-6-(1-D-ribitylamino)uracil + Orthophosphate (R07280, EC 3.1.3.104). Catalysed by FMN hydrolase / 5-amino-6-(5-phospho-D-ribitylamino)uracil phosphatase: TUM17387_35250.
(5) New starting compound: D-Ribulose 5-phosphate => L-3,4-Dihydroxybutan-2-one 4-phosphate. D-Ribulose 5-phosphate <=> L-3,4-Dihydroxybutan-2-one 4-phosphate + Formate (R07281, EC 4.1.99.12). Catalysed by 3,4-dihydroxy 2-butanone 4-phosphate synthase: ribB (TUM17387_37090); 3,4-dihydroxy 2-butanone 4-phosphate synthase / GTP cyclohydrolase II: ribBA.
(6) 5-Amino-6-(1-D-ribitylamino)uracil + L-3,4-Dihydroxybutan-2-one 4-phosphate => 6,7-Dimethyl-8-(D-ribityl)lumazine. 5-Amino-6-(1-D-ribitylamino)uracil + L-3,4-Dihydroxybutan-2-one 4-phosphate <=> 6,7-Dimethyl-8-(D-ribityl)lumazine + 2 H2O + Orthophosphate (R04457, EC 2.5.1.78). Catalysed by 6,7-dimethyl-8-ribityllumazine synthase: ribH (TUM17387_13050).
(7) 6,7-Dimethyl-8-(D-ribityl)lumazine => Riboflavin. 2 6,7-Dimethyl-8-(D-ribityl)lumazine <=> Riboflavin + 5-Amino-6-(1-D-ribitylamino)uracil (R00066, EC 2.5.1.9). Catalysed by riboflavin synthase: TUM17387_13030, ribC (TUM17387_20340).
(8) Riboflavin => FMN. ATP + Riboflavin <=> ADP + FMN (R00549, EC 2.7.1.26). Catalysed by riboflavin kinase / FMN adenylyltransferase: ribF (TUM17387_11770).
(9) FMN => FAD. ATP + FMN <=> Diphosphate + FAD (R00161, EC 2.7.7.2). Catalysed by riboflavin kinase / FMN adenylyltransferase: ribF.

[Menaquinone biosynthesis, chorismate (+ polyprenyl-PP) => menaquinol (module M00116, complete in this genome)]
(1) Chorismate <=> Isochorismate (R01717, EC 5.4.4.2). Catalysed by menaquinone-specific isochorismate synthase: menF (TUM17387_37540).
(2) Isochorismate => 2-Succinyl-5-enolpyruvyl-6-hydroxy-3-cyclohexene-1-carboxylate. Isochorismate + 2-Oxoglutarate <=> 2-Succinyl-5-enolpyruvyl-6-hydroxy-3-cyclohexene-1-carboxylate + CO2 (R08165, EC 2.2.1.9). Catalysed by 2-succinyl-5-enolpyruvyl-6-hydroxy-3-cyclohexene-1-carboxylate synthase: menD (TUM17387_36800).
(3) 2-Succinyl-5-enolpyruvyl-6-hydroxy-3-cyclohexene-1-carboxylate => (1R,6R)-6-Hydroxy-2-succinylcyclohexa-2,4-diene-1-carboxylate. 2-Succinyl-5-enolpyruvyl-6-hydroxy-3-cyclohexene-1-carboxylate <=> (1R,6R)-6-Hydroxy-2-succinylcyclohexa-2,4-diene-1-carboxylate + Pyruvate (R08166, EC 4.2.99.20). Catalysed by 2-succinyl-6-hydroxy-2,4-cyclohexadiene-1-carboxylate synthase: menH (TUM17387_36810).
(4) (1R,6R)-6-Hydroxy-2-succinylcyclohexa-2,4-diene-1-carboxylate => 2-Succinylbenzoate. 2-Succinylbenzoate + H2O <=> (1R,6R)-6-Hydroxy-2-succinylcyclohexa-2,4-diene-1-carboxylate (R04031, EC 4.2.1.113). Catalysed by o-succinylbenzoate synthase: menC (TUM17387_36820).
(5) 2-Succinylbenzoate => 2-Succinylbenzoyl-CoA. ATP + 2-Succinylbenzoate + CoA <=> AMP + Diphosphate + 2-Succinylbenzoyl-CoA (R04030, EC 6.2.1.26). Catalysed by o-succinylbenzoate---CoA ligase: menE (TUM17387_36830).
(6) 2-Succinylbenzoyl-CoA => 1,4-Dihydroxy-2-naphthoyl-CoA. 2-Succinylbenzoyl-CoA <=> 1,4-Dihydroxy-2-naphthoyl-CoA + H2O (R07263, EC 4.1.3.36). Catalysed by naphthoate synthase: menB (TUM17387_38890).
(7) 1,4-Dihydroxy-2-naphthoyl-CoA => 1,4-Dihydroxy-2-naphthoate. 1,4-Dihydroxy-2-naphthoyl-CoA + H2O <=> 1,4-Dihydroxy-2-naphthoate + CoA (R07262, EC 3.1.2.28). Catalysed by 1,4-dihydroxy-2-naphthoyl-CoA hydrolase: TUM17387_08300.
(8) 1,4-Dihydroxy-2-naphthoate + all-trans-Polyprenyl diphosphate => Demethylmenaquinol. all-trans-Polyprenyl diphosphate + 1,4-Dihydroxy-2-naphthoate <=> Demethylmenaquinol + Diphosphate + CO2 (R10757, EC 2.5.1.74). Catalysed by 1,4-dihydroxy-2-naphthoate polyprenyltransferase: menA (TUM17387_13460).
(9) Demethylmenaquinol => Menaquinol. Demethylmenaquinol + S-Adenosyl-L-methionine <=> Menaquinol + S-Adenosyl-L-homocysteine (R09736, EC 2.1.1.163). Catalysed by demethylmenaquinone methyltransferase / 2-methoxy-6-polyprenyl-1,4-benzoquinol methylase: ubiE (TUM17387_34450).

[Ubiquinone biosynthesis, prokaryotes, chorismate (+ polyprenyl-PP) => ubiquinol (module M00117, complete in this genome)]
(1) Chorismate <=> 4-Hydroxybenzoate. 4-Hydroxybenzoate + Pyruvate <=> Chorismate (R01302, EC 4.1.3.40). Catalysed by chorismate lyase: ubiC (TUM17387_37900).
(2) 4-Hydroxybenzoate + all-trans-Polyprenyl diphosphate => 4-Hydroxy-3-polyprenylbenzoate. all-trans-Polyprenyl diphosphate + 4-Hydroxybenzoate <=> 4-Hydroxy-3-polyprenylbenzoate + Diphosphate (R05000, EC 2.5.1.39). Catalysed by 4-hydroxybenzoate polyprenyltransferase: ubiA (TUM17387_04010).
(3) 4-Hydroxy-3-polyprenylbenzoate => 2-Polyprenylphenol. 2-Polyprenylphenol + CO2 <=> 4-Hydroxy-3-polyprenylbenzoate (R04985, EC 4.1.1.98). Catalysed by 4-hydroxy-3-polyprenylbenzoate decarboxylase: ubiD (TUM17387_34370); flavin prenyltransferase: ubiX (TUM17387_30450).
(4) 2-Polyprenylphenol => 2-Polyprenyl-6-hydroxyphenol. 2-Polyprenylphenol + NADPH + H+ + Oxygen <=> 2-Polyprenyl-6-hydroxyphenol + NADP+ + H2O (R08768, EC 1.14.13.240). Catalysed by 2-polyprenylphenol 6-hydroxylase: visC (TUM17387_08550).
(5) 2-Polyprenyl-6-hydroxyphenol => 2-Polyprenyl-6-methoxyphenol. 2-Polyprenyl-6-hydroxyphenol + S-Adenosyl-L-methionine <=> 2-Polyprenyl-6-methoxyphenol + S-Adenosyl-L-homocysteine (R08769, EC 2.1.1.222). Catalysed by 2-polyprenyl-6-hydroxyphenyl methylase / 3-demethylubiquinone-9 3-methyltransferase: ubiG (TUM17387_19460).
(6) 2-Polyprenyl-6-methoxyphenol => 2-Methoxy-6-all-trans-polyprenyl-1,4-benzoquinol. 2-Polyprenyl-6-methoxyphenol + Oxygen <=> 2-Methoxy-6-all-trans-polyprenyl-1,4-benzoquinol + H2O (R12658, EC 1.14.13.-). Catalysed by 2-octaprenyl-6-methoxyphenol hydroxylase: ubiH (TUM17387_08540).
(7) 2-Methoxy-6-all-trans-polyprenyl-1,4-benzoquinol => 5-Methoxy-2-methyl-3-(all-trans-polyprenyl)benzene-1,4-diol. S-Adenosyl-L-methionine + 2-Methoxy-6-all-trans-polyprenyl-1,4-benzoquinol <=> S-Adenosyl-L-homocysteine + 5-Methoxy-2-methyl-3-(all-trans-polyprenyl)benzene-1,4-diol (R09737, EC 2.1.1.201). Catalysed by demethylmenaquinone methyltransferase / 2-methoxy-6-polyprenyl-1,4-benzoquinol methylase: ubiE.
(8) 5-Methoxy-2-methyl-3-(all-trans-polyprenyl)benzene-1,4-diol => 3-Demethylubiquinol. 5-Methoxy-2-methyl-3-(all-trans-polyprenyl)benzene-1,4-diol + Reduced acceptor + Oxygen <=> 3-Demethylubiquinol + Acceptor + H2O (R12067, EC 1.14.99.60). Catalysed by 3-demethoxyubiquinol 3-hydroxylase: ubiF (TUM17387_09990).
(9) 3-Demethylubiquinol => Ubiquinol. S-Adenosyl-L-methionine + 3-Demethylubiquinol <=> S-Adenosyl-L-homocysteine + Ubiquinol (R12657, EC 2.1.1.64). Catalysed by 2-polyprenyl-6-hydroxyphenyl methylase / 3-demethylubiquinone-9 3-methyltransferase: ubiG.

[Tetrahydrofolate biosynthesis, GTP => THF (module M00126, complete in this genome)]
(1) GTP => Formamidopyrimidine nucleoside triphosphate. GTP + H2O <=> Formamidopyrimidine nucleoside triphosphate (R00428, EC 3.5.4.16). Catalysed by GTP cyclohydrolase IA: folE (TUM17387_03300).
(2) Formamidopyrimidine nucleoside triphosphate => 2,5-Diaminopyrimidine nucleoside triphosphate. Formamidopyrimidine nucleoside triphosphate + H2O <=> 2,5-Diaminopyrimidine nucleoside triphosphate + Formate (R05046, EC 3.5.4.16). Catalysed by GTP cyclohydrolase IA: folE.
(3) 2,5-Diaminopyrimidine nucleoside triphosphate <=> 2,5-Diamino-6-(5'-triphosphoryl-3',4'-trihydroxy-2'-oxopentyl)-amino-4-oxopyrimidine (R05048, EC 3.5.4.16). Catalysed by GTP cyclohydrolase IA: folE.
(4) 2,5-Diamino-6-(5'-triphosphoryl-3',4'-trihydroxy-2'-oxopentyl)-amino-4-oxopyrimidine => 7,8-Dihydroneopterin 3'-triphosphate. 7,8-Dihydroneopterin 3'-triphosphate + H2O <=> 2,5-Diamino-6-(5'-triphosphoryl-3',4'-trihydroxy-2'-oxopentyl)-amino-4-oxopyrimidine (R04639, EC 3.5.4.16). Catalysed by GTP cyclohydrolase IA: folE.
(5) 7,8-Dihydroneopterin 3'-triphosphate => Dihydroneopterin phosphate. Reaction R04638.
(6) Dihydroneopterin phosphate => 7,8-Dihydroneopterin. Reaction R04621.
- Alternative to steps 5-6: 7,8-Dihydroneopterin 3'-triphosphate => 7,8-Dihydroneopterin. 7,8-Dihydroneopterin 3'-triphosphate + 3 H2O <=> 7,8-Dihydroneopterin + 3 Orthophosphate (R04620, EC 3.1.3.1). Catalysed by alkaline phosphatase: phoA_1 (TUM17387_07440), phoA_2 (TUM17387_17520), phoA_3 (TUM17387_17530); alkaline phosphatase D: phoD (TUM17387_07040).
(7) 7,8-Dihydroneopterin => 6-(Hydroxymethyl)-7,8-dihydropterin. 7,8-Dihydroneopterin <=> Glycolaldehyde + 6-(Hydroxymethyl)-7,8-dihydropterin (R03504, EC 4.1.2.25). Catalysed by 7,8-dihydroneopterin aldolase/epimerase/oxygenase: folB (TUM17387_10820).
(8) 6-(Hydroxymethyl)-7,8-dihydropterin => 6-Hydroxymethyl-7,8-dihydropterin diphosphate. ATP + 6-(Hydroxymethyl)-7,8-dihydropterin <=> AMP + 6-Hydroxymethyl-7,8-dihydropterin diphosphate (R03503, EC 2.7.6.3). Catalysed by 2-amino-4-hydroxy-6-hydroxymethyldihydropteridine diphosphokinase: TUM17387_10830, folK (TUM17387_30380).
(9) From the product of step 7: 6-(Hydroxymethyl)-7,8-dihydropterin => Dihydropteroate. 6-(Hydroxymethyl)-7,8-dihydropterin + 4-Aminobenzoate <=> Dihydropteroate + H2O (R03066, EC 2.5.1.15). Catalysed by dihydropteroate synthase: folP (TUM17387_28940).
(10) From the product of step 8: 6-Hydroxymethyl-7,8-dihydropterin diphosphate => Dihydropteroate. 6-Hydroxymethyl-7,8-dihydropterin diphosphate + 4-Aminobenzoate <=> Diphosphate + Dihydropteroate (R03067, EC 2.5.1.15). Catalysed by dihydropteroate synthase: folP.
(11) Dihydropteroate => Dihydrofolate. ATP + Dihydropteroate + L-Glutamate <=> ADP + Orthophosphate + Dihydrofolate (R02237, EC 6.3.2.12, 6.3.2.17). Catalysed by dihydrofolate synthase / folylpolyglutamate synthase: folC (TUM17387_16870).
(12) Dihydrofolate <=> Tetrahydrofolate. Tetrahydrofolate + NAD+ <=> Dihydrofolate + NADH + H+ (R00936, EC 1.5.1.3). Catalysed by dihydrofolate reductase: folA (TUM17387_09210). Alternatively: Tetrahydrofolate + NADP+ <=> Dihydrofolate + NADPH + H+ (R00939, EC 1.5.1.3). Catalysed by dihydrofolate reductase: folA.

[Pyridoxal phosphate biosynthesis, erythrose-4P => pyridoxal-P (module M00124, complete in this genome)]
(1) D-Erythrose 4-phosphate <=> 4-Phospho-D-erythronate. D-Erythrose 4-phosphate + NAD+ + H2O <=> 4-Phospho-D-erythronate + NADH + H+ (R01825, EC 1.2.1.72). Catalysed by D-erythrose 4-phosphate dehydrogenase: epd (TUM17387_30720).
(2) 4-Phospho-D-erythronate <=> 2-Oxo-3-hydroxy-4-phosphobutanoate. 4-Phospho-D-erythronate + NAD+ <=> 2-Oxo-3-hydroxy-4-phosphobutanoate + NADH + H+ (R04210, EC 1.1.1.290). Catalysed by erythronate-4-phosphate dehydrogenase: pdxB (TUM17387_16830).
(3) 2-Oxo-3-hydroxy-4-phosphobutanoate <=> O-Phospho-4-hydroxy-L-threonine. O-Phospho-4-hydroxy-L-threonine + 2-Oxoglutarate <=> 2-Oxo-3-hydroxy-4-phosphobutanoate + L-Glutamate (R05085, EC 2.6.1.52). Catalysed by phosphoserine aminotransferase: serC (TUM17387_19480).
(4) O-Phospho-4-hydroxy-L-threonine => 2-Amino-3-oxo-4-phosphonooxybutyrate. O-Phospho-4-hydroxy-L-threonine + NAD+ <=> 2-Amino-3-oxo-4-phosphonooxybutyrate + NADH + H+ (R05681, EC 1.1.1.262). Catalysed by 4-hydroxythreonine-4-phosphate dehydrogenase: pdxA (TUM17387_09330).
(5) 2-Amino-3-oxo-4-phosphonooxybutyrate => 3-Amino-2-oxopropyl phosphate. 2-Amino-3-oxo-4-phosphonooxybutyrate <=> 3-Amino-2-oxopropyl phosphate + CO2 (R07406, EC 1.1.1.262). Catalysed by 4-hydroxythreonine-4-phosphate dehydrogenase: pdxA.
(6) 3-Amino-2-oxopropyl phosphate => Pyridoxine phosphate. 3-Amino-2-oxopropyl phosphate + 1-Deoxy-D-xylulose 5-phosphate <=> Pyridoxine phosphate + Orthophosphate + 2 H2O (R05838, EC 2.6.99.2). Catalysed by pyridoxine 5-phosphate synthase: pdxJ (TUM17387_11340).
(7) Pyridoxine phosphate => Pyridoxal phosphate. Pyridoxine phosphate + Oxygen <=> Hydrogen peroxide + Pyridoxal phosphate (R00278, EC 1.4.3.5). Catalysed by pyridoxamine 5'-phosphate oxidase: pdxH (TUM17387_21980).

[Pyrimidine ribonucleotide biosynthesis, UMP => UDP/UTP,CDP/CTP (module M00052, complete in this genome)]
(1) UMP <=> UDP. ATP + UMP <=> ADP + UDP (R00158, EC 2.7.4.22). Catalysed by uridylate kinase: pyrH (TUM17387_27490).
(2) UDP <=> UTP. ATP + UDP <=> ADP + UTP (R00156, EC 2.7.4.6). Catalysed by nucleoside-diphosphate kinase: ndk (TUM17387_15090).
(3) UTP => CTP. ATP + UTP + Ammonia <=> ADP + Orthophosphate + CTP (R00571, EC 6.3.4.2). Catalysed by CTP synthase: pyrG (TUM17387_12410). Alternatively: ATP + UTP + L-Glutamine + H2O <=> ADP + Orthophosphate + CTP + L-Glutamate (R00573, EC 6.3.4.2). Catalysed by CTP synthase: pyrG.
(4) CTP <=> CDP. ATP + CDP <=> ADP + CTP (R00570, EC 2.7.4.6). Catalysed by nucleoside-diphosphate kinase: ndk.

[NAD biosynthesis, aspartate => quinolinate => NAD (module M00115, complete in this genome)]
(1) L-Aspartate => Iminoaspartate. L-Aspartate + Oxygen <=> Iminoaspartate + Hydrogen peroxide (R00481, EC 1.4.3.16). Catalysed by L-aspartate oxidase: nadB (TUM17387_11240).
(2) Iminoaspartate => Quinolinate. Quinolinate + 2 H2O + Orthophosphate <=> Iminoaspartate + Glycerone phosphate (R04292, EC 2.5.1.72). Catalysed by quinolinate synthase: nadA (TUM17387_19770).
(3) Quinolinate => Nicotinate D-ribonucleotide. Nicotinate D-ribonucleotide + Diphosphate + CO2 <=> Quinolinate + 5-Phospho-alpha-D-ribose 1-diphosphate (R03348, EC 2.4.2.19). Catalysed by nicotinate-nucleotide pyrophosphorylase (carboxylating): nadC (TUM17387_03810).
(4) Nicotinate D-ribonucleotide => Deamino-NAD+. ATP + Nicotinate D-ribonucleotide <=> Diphosphate + Deamino-NAD+ (R03005, EC 2.7.7.18). Catalysed by nicotinate-nucleotide adenylyltransferase: nadD (TUM17387_09830).
(5) Deamino-NAD+ => NAD+. ATP + Deamino-NAD+ + Ammonia <=> AMP + Diphosphate + NAD+ (R00189, EC 6.3.1.5). Catalysed by NAD+ synthase: nadE (TUM17387_22720).

[Coenzyme A biosynthesis, pantothenate => CoA (module M00120, complete in this genome)]
(1) Pantothenate => D-4'-Phosphopantothenate. ATP + Pantothenate <=> ADP + D-4'-Phosphopantothenate (R03018, EC 2.7.1.33). Catalysed by type I pantothenate kinase: coaA (TUM17387_01810).
(2) D-4'-Phosphopantothenate => (R)-4'-Phosphopantothenoyl-L-cysteine. CTP + D-4'-Phosphopantothenate + L-Cysteine <=> CMP + Diphosphate + (R)-4'-Phosphopantothenoyl-L-cysteine (R04231, EC 6.3.2.5). Catalysed by phosphopantothenoylcysteine decarboxylase / phosphopantothenate---cysteine ligase: dfp (TUM17387_03340).
(3) (R)-4'-Phosphopantothenoyl-L-cysteine => Pantetheine 4'-phosphate. (R)-4'-Phosphopantothenoyl-L-cysteine <=> Pantetheine 4'-phosphate + CO2 (R03269, EC 4.1.1.36). Catalysed by phosphopantothenoylcysteine decarboxylase / phosphopantothenate---cysteine ligase: dfp.
(4) Pantetheine 4'-phosphate => Dephospho-CoA. ATP + Pantetheine 4'-phosphate <=> Diphosphate + Dephospho-CoA (R03035, EC 2.7.7.3). Catalysed by pantetheine-phosphate adenylyltransferase: coaD (TUM17387_00660).
(5) Dephospho-CoA => CoA. ATP + Dephospho-CoA <=> ADP + CoA (R00130, EC 2.7.1.24). Catalysed by dephospho-CoA kinase: coaE (TUM17387_03760).

[Biotin biosynthesis, pimeloyl-ACP/CoA => biotin (module M00123, complete in this genome)]
(1) Pimeloyl-[acyl-carrier protein] => 8-Amino-7-oxononanoate. Pimeloyl-[acyl-carrier protein] + L-Alanine <=> 8-Amino-7-oxononanoate + Acyl-carrier protein + CO2 (R10124, EC 2.3.1.47). Catalysed by 8-amino-7-oxononanoate synthase: bioF (TUM17387_15700).
(2) New starting compound: Pimeloyl-CoA => 8-Amino-7-oxononanoate. Pimeloyl-CoA + L-Alanine <=> 8-Amino-7-oxononanoate + CoA + CO2 (R03210, EC 2.3.1.47). Catalysed by 8-amino-7-oxononanoate synthase: bioF.
(3) 8-Amino-7-oxononanoate => 7,8-Diaminononanoate. S-Adenosyl-L-methionine + 8-Amino-7-oxononanoate <=> S-Adenosyl-4-methylthio-2-oxobutanoate + 7,8-Diaminononanoate (R03231, EC 2.6.1.62). Catalysed by adenosylmethionine---8-amino-7-oxononanoate aminotransferase: bioA (TUM17387_15680).
(4) 7,8-Diaminononanoate => Dethiobiotin. ATP + 7,8-Diaminononanoate + CO2 <=> ADP + Orthophosphate + Dethiobiotin (R03182, EC 6.3.3.3). Catalysed by dethiobiotin synthetase: bioD (TUM17387_15720).
(5) Dethiobiotin => Biotin. Dethiobiotin + Sulfur donor + 2 S-Adenosyl-L-methionine + 2 e- + 2 H+ <=> Biotin + 2 L-Methionine + 2 5'-Deoxyadenosine (R01078, EC 2.8.1.6). Catalysed by biotin synthase: bioB (TUM17387_15690), hydE (TUM17387_33980).

[Molybdenum cofactor biosynthesis, GTP => molybdenum cofactor (module M00880, complete in this genome)]
(1) GTP => (8S)-3',8-Cyclo-7,8-dihydroguanosine 5'-triphosphate. GTP + S-Adenosyl-L-methionine + Reduced acceptor <=> (8S)-3',8-Cyclo-7,8-dihydroguanosine 5'-triphosphate + 5'-Deoxyadenosine + L-Methionine + Acceptor (R09394, EC 4.1.99.22). Catalysed by GTP 3',8-cyclase: moaA_1 (TUM17387_00740), moaA_2 (TUM17387_37330).
(2) (8S)-3',8-Cyclo-7,8-dihydroguanosine 5'-triphosphate => Precursor Z. (8S)-3',8-Cyclo-7,8-dihydroguanosine 5'-triphosphate + H2O <=> Precursor Z + Diphosphate (R11372, EC 4.6.1.17). Catalysed by cyclic pyranopterin monophosphate synthase: moaC (TUM17387_37310).
(3) Precursor Z => Molybdopterin. Precursor Z + 2 Thiocarboxy-[sulfur-carrier protein] <=> Molybdopterin + 2 Sulfur-carrier protein (R09395, EC 2.8.1.12). Catalysed by molybdopterin synthase catalytic subunit: moaE (TUM17387_37290).
(4) Molybdopterin => Adenylated molybdopterin. ATP + Molybdopterin <=> Diphosphate + Adenylated molybdopterin (R09726, EC 2.7.7.75). Catalysed by molybdopterin adenylyltransferase: TUM17387_37320; molybdopterin adenylyltransferase: mogA (TUM17387_00980).
